tRNA charging in an organism or community that the file does not name
Subsystem of iECED1_1282 (pascalaldo/bigg_models_data), a genome-scale metabolic model of an organism or community that the file does not name. It holds 22 reactions and 23 genes.
The model file names no subsystems; reactions are grouped by the subsystem or pathway that their identifiers have in BiGG, VMH, KEGG or MetaCyc, so a group may be only a fragment of its pathway.

reaction | equation | compartment | EC | gene rule | PMID
Alanyl-tRNA synthetase | L-Alanine + ATP + tRNA(Ala) -> L-Alanyl-tRNA(Ala) + AMP + Diphosphate | cytosol | 6.1.1.7 | ECED1_3146 | -
Arginyl-tRNA synthetase | L-Arginine + ATP + tRNA(Arg) -> AMP + L-Arginyl-tRNA(Arg) + Diphosphate | cytosol | 6.1.1.19 | ECED1_2145 | -
Asparaginyl-tRNA synthetase | L-Asparagine + ATP + tRNA(Asn) -> AMP + L-Asparaginyl-tRNA(Asn) + Diphosphate | cytosol | 6.1.1.22 | ECED1_0960 | -
Aspartyl-tRNA synthetase | L-Aspartate + ATP + tRNA(Asp) -> AMP + L-Aspartyl-tRNA(Asp) + Diphosphate | cytosol | 6.1.1.12, 6.1.1.23 | ECED1_2071 | -
Cysteinyl-tRNA synthetase | ATP + L-Cysteine + tRNA(Cys) -> AMP + L-Cysteinyl-tRNA(Cys) + Diphosphate | cytosol | 6.1.1.15, 6.1.1.16 | ECED1_0546 | -
Glutaminyl-tRNA synthetase | ATP + L-Glutamine + tRNA(Gln) -> AMP + L-Glutaminyl-tRNA(Gln) + Diphosphate | cytosol | 6.1.1.18 | ECED1_0661 | -
Glycyl-tRNA synthetase | ATP + Glycine + tRNA(Gly) -> AMP + Glycyl-tRNA(Gly) + Diphosphate | cytosol | 6.1.1.14 | ECED1_4242 and ECED1_4243 | -
Histidyl-tRNA synthetase | ATP + L-Histidine + tRNA(His) -> AMP + L-Histidyl-tRNA(His) + Diphosphate | cytosol | 6.1.1.21 | ECED1_2945 | -
Isoleucyl-tRNA synthetase | ATP + L-Isoleucine + tRNA(Ile) -> AMP + L-Isoleucyl-tRNA(Ile) + Diphosphate | cytosol | 6.1.1.5 | ECED1_0023 | -
Leucyl-tRNA synthetase | ATP + L-Leucine + tRNA(Leu) -> AMP + L-Leucyl-tRNA(Leu) + Diphosphate | cytosol | 6.1.1.4 | ECED1_0639 | -
Lysyl-tRNA synthetase | ATP + L-Lysine + tRNA(Lys) -> AMP + L-Lysine-tRNA (Lys) + Diphosphate | cytosol | 6.1.1.6 | ECED1_3349 | -
Methionyl-tRNA synthetase | ATP + L-Methionine + tRNA(Met) -> AMP + L-Methionyl-tRNA (Met) + Diphosphate | cytosol | 6.1.1.10 | ECED1_2470 | -
Methionyl-tRNA formyltransferase | 10-Formyltetrahydrofolate + L-Methionyl-tRNA (Met) -> N-Formylmethionyl-tRNA + H+ + 5,6,7,8-Tetrahydrofolate | cytosol | 2.1.2.9 | ECED1_3951 | -
Phenylalanyl-tRNA synthetase | ATP + L-Phenylalanine + tRNA(Phe) -> AMP + L-Phenylalanyl-tRNA(Phe) + Diphosphate | cytosol | 6.1.1.20 | ECED1_1915 and ECED1_1916 | -
Prolyl-tRNA synthetase | ATP + L-Proline + tRNA(Pro) -> AMP + Diphosphate + L-Prolyl-tRNA(Pro) | cytosol | 6.1.1.15 | ECED1_0201 | -
Seryl-tRNA synthetase | ATP + L-Serine + tRNA(Ser) -> AMP + Diphosphate + L-Seryl-tRNA(Ser) | cytosol | 6.1.1.11 | ECED1_0867 | -
Seryl-tRNA synthetase (selenocystein) | ATP + L-Serine + tRNA(SeCys) -> AMP + Diphosphate + L-Seryl-tRNA(Sec) | cytosol | 6.1.1.11 | ECED1_0867 | -
selenocysteine synthase | Selenophosphate + L-Seryl-tRNA(Sec) -> H+ + Phosphate + L-Selenocysteinyl-tRNA(Sec) | cytosol | 2.9.1.1 | ECED1_4277 | -
Threonyl-tRNA synthetase | ATP + L-Threonine + tRNA(Thr) -> AMP + Diphosphate + L-Threonyl-tRNA(Thr) | cytosol | 6.1.1.3 | ECED1_1920 | -
Tryptophanyl-tRNA synthetase | ATP + tRNA(Trp) + L-Tryptophan -> AMP + Diphosphate + L-Tryptophanyl-tRNA(Trp) | cytosol | 6.1.1.2 | ECED1_4042 | -
tyrosyl-tRNA synthetase | ATP + tRNA(Tyr) + L-Tyrosine -> AMP + Diphosphate + L-Tyrosyl-tRNA(Tyr) | cytosol | 6.1.1.1 | ECED1_1838 | -
Valyl-tRNA synthetase | ATP + tRNA(Val) + L-Valine -> AMP + Diphosphate + L-Valyl-tRNA(Val) | cytosol | 6.1.1.9 | ECED1_5111 | -

Genes: ECED1_3146, ECED1_2145, ECED1_0960, ECED1_2071, ECED1_0546, ECED1_3951, ECED1_0661, ECED1_4242, ECED1_4243, ECED1_2945, ECED1_0023, ECED1_0639, ECED1_3349, ECED1_2470, ECED1_1915, ECED1_1916, ECED1_0201, ECED1_4277, ECED1_0867, ECED1_1920, ECED1_4042, ECED1_1838, ECED1_5111